One subsystem of AGORA 1.03 Bifidobacterium animalis lactis DSM 10140, a genome-scale metabolic model of Bifidobacterium animalis lactis DSM 10140: 18 reactions and 2 genes.

1. Hydrolysis of L-alanyl-L-aspartate
   L-alanyl-L-aspartate + H2O ⇌ L-alanine + L-aspartate(1-)  (cytosol)
   Genes: 555970.12.peg.1342 or 555970.12.peg.553

2. Hydrolysis of L-alanyl-L-glutamine
   L-alanyl-L-glutamine + H2O ⇌ L-alanine + L-glutamine  (cytosol)
   Genes: 555970.12.peg.1342 or 555970.12.peg.553

3. Hydrolysis of L-alanyl-L-glutamate
   L-alanyl-L-glutamate + H2O ⇌ L-alanine + L-glutamate(1-)  (cytosol)
   Genes: 555970.12.peg.1342 or 555970.12.peg.553

4. Hydrolysis of L-alanylglycine
   L-alanylglycine + H2O ⇌ L-alanine + Glycine  (cytosol)
   Genes: 555970.12.peg.1342 or 555970.12.peg.553

5. Hydrolysis of L-alanyl-L-histidine
   L-alanyl-L-histidine + H2O ⇌ L-alanine + L-histidine  (cytosol)
   Genes: 555970.12.peg.1342 or 555970.12.peg.553

6. Hydrolysis of L-alanyl-L-leucine
   L-alanyl-L-leucine + H2O ⇌ L-alanine + L-leucine  (cytosol)
   Genes: 555970.12.peg.1342 or 555970.12.peg.553

7. Hydrolysis of L-alanyl-L-threonine
   L-alanyl-L-threonine + H2O ⇌ L-alanine + L-threonine  (cytosol)
   Genes: 555970.12.peg.1342 or 555970.12.peg.553

8. Hydrolysis of L-methionyl-L-alanine
   H2O + L-methionyl-L-alanine ⇌ L-alanine + L-methionine  (cytosol)
   Genes: 555970.12.peg.553 or 555970.12.peg.1342

9. Hydrolysis of Glycyl-L-methionine
   Glycyl-L-methionine + H2O ⇌ Glycine + L-methionine  (cytosol)
   Genes: 555970.12.peg.1342 or 555970.12.peg.553

10. Hydrolysis of Glycyl-L-asparagine
   Glycyl-L-asparagine + H2O ⇌ L-asparagine + Glycine  (cytosol)
   Genes: 555970.12.peg.1342 or 555970.12.peg.553

11. Hydrolysis of Glycyl-L-aspartate
   Glycyl-L-aspartate + H2O ⇌ L-aspartate(1-) + Glycine  (cytosol)
   Genes: 555970.12.peg.1342 or 555970.12.peg.553

12. Hydrolysis of Glycyl-L-glutamine
   Glycyl-L-glutamine + H2O ⇌ L-glutamine + Glycine  (cytosol)
   Genes: 555970.12.peg.1342 or 555970.12.peg.553

13. Hydrolysis of Glycyl-L-glutamate
   Glycyl-L-glutamate + H2O ⇌ L-glutamate(1-) + Glycine  (cytosol)
   Genes: 555970.12.peg.1342 or 555970.12.peg.553

14. Hydrolysis of Glycylleucine, EC 3.4.11.2
   Glycylleucine + H2O ⇌ Glycine + L-leucine  (cytosol)
   Genes: 555970.12.peg.1342 or 555970.12.peg.553

15. Hydrolysis of Glycylphenylalanine, EC 3.4.11.2, 3.4.13
   Glycylphenylalanine + H2O ⇌ Glycine + L-phenylalanine  (cytosol)
   Genes: 555970.12.peg.1342 or 555970.12.peg.553

16. Hydrolysis of Prolylglycine, EC 3.4.13.18
   Glycylproline + H2O ⇌ Glycine + L-proline  (cytosol)
   Genes: 555970.12.peg.1342 or 555970.12.peg.553

17. Hydrolysis of Glycyl-L-tyrosine
   Glycyl-L-tyrosine + H2O ⇌ Glycine + L-tyrosine  (cytosol)
   Genes: 555970.12.peg.1342 or 555970.12.peg.553

18. Gly-Cys aminopeptidase
   Gly-Cys + H2O → L-cysteine + Glycine  (cytosol)
   Genes: 555970.12.peg.1342 or 555970.12.peg.553

Genes: 555970.12.peg.1342, 555970.12.peg.553

Subsystem: Peptide metabolism